Pyruvate metabolism in Escherichia coli (genome 562.46747)
Subsystem of BiGGr 562_46747, a genome-scale metabolic model of Escherichia coli (genome 562.46747). It holds 9 reactions and 34 genes.
The model file names no subsystems; reactions are grouped by the subsystem or pathway that their identifiers have in BiGG, VMH, KEGG or MetaCyc, so a group may be only a fragment of its pathway.

reaction | equation | compartment | EC | gene rule | PMID
ACKr: acetate kinase | acetate + ATP(4-) <=> acetyl phosphate(2-) + ADP(3-) | cytosol | 2.7.2.1, 2.7.2.15 | ELIBEJHI_01531 or ELIBEJHI_02145 or ELIBEJHI_00701 | -
PTAr: phosphotransacetylase | acetyl-CoA(4-) + phosphate <=> acetyl phosphate(2-) + coenzyme A(4-) | cytosol | 2.3.1.8 | ELIBEJHI_01530 or ELIBEJHI_01383 | -
ACALD: acetaldehyde dehydrogenase (acetylating) | acetaldehyde + coenzyme A(4-) + NAD(1-) <=> acetyl-CoA(4-) + hydron + NADH(2-) | cytosol | 1.2.1.10 | ELIBEJHI_04361 or ELIBEJHI_02972 | -
ALCD2x: alcohol dehydrogenase (ethanol) | ethanol + NAD(1-) <=> acetaldehyde + hydron + NADH(2-) | cytosol | 1.1.1.1, 1.1.1.71 | ELIBEJHI_02972 or ELIBEJHI_02627 | -
OAADC: oxaloacetate decarboxylase | hydron + oxaloacetate(2-) => CO2 + pyruvate | cytosol | 1.1.1.38, 1.1.1.40, 4.1.1.3 | ELIBEJHI_02144 | -
PFL: pyruvate formate lyase | coenzyme A(4-) + pyruvate => acetyl-CoA(4-) + formate | cytosol | 2.3.1.54 | (ELIBEJHI_03768 and ELIBEJHI_03767) or (ELIBEJHI_03768 and ELIBEJHI_00702) or (ELIBEJHI_05204 and ELIBEJHI_05203) or (ELIBEJHI_03768 and ELIBEJHI_03767 and ELIBEJHI_01254) | -
FHL: Formate-hydrogen lyase | formate + hydron => CO2 + dihydrogen | cytosol | - | (ELIBEJHI_05065 and ELIBEJHI_01350 and ELIBEJHI_01352 and ELIBEJHI_01354 and ELIBEJHI_01357 and ELIBEJHI_01356 and ELIBEJHI_01353 and ELIBEJHI_01349 and ELIBEJHI_01351 and ELIBEJHI_01355 and ELIBEJHI_01358) or (ELIBEJHI_05065 and ELIBEJHI_01112 and ELIBEJHI_01111 and ELIBEJHI_01110 and ELIBEJHI_01114 and ELIBEJHI_01113 and ELIBEJHI_01115) | - Closed in the default model.
LDH_D: D-lactate dehydrogenase | (R)-lactate + NAD(1-) <=> hydron + NADH(2-) + pyruvate | cytosol | 1.1.1.28 | ELIBEJHI_02711 | -
ACS: acetyl-CoA synthetase | acetate + ATP(4-) + coenzyme A(4-) => acetyl-CoA(4-) + adenosine 5'-monophosphate(2-) + diphosphate(3-) | cytosol | 6.2.1.1 | ELIBEJHI_05076 | -

Genes: ELIBEJHI_04361, ELIBEJHI_02972, ELIBEJHI_05076, ELIBEJHI_03768, ELIBEJHI_03767, ELIBEJHI_00702, ELIBEJHI_05204, ELIBEJHI_05203, ELIBEJHI_01254, ELIBEJHI_01530, ELIBEJHI_01383, ELIBEJHI_01531, ELIBEJHI_02145, ELIBEJHI_00701, ELIBEJHI_02627, ELIBEJHI_02144, ELIBEJHI_05065, ELIBEJHI_01350, ELIBEJHI_01352, ELIBEJHI_01354, ELIBEJHI_01357, ELIBEJHI_01356, ELIBEJHI_01353, ELIBEJHI_01349, ELIBEJHI_01351, ELIBEJHI_01355, ELIBEJHI_01358, ELIBEJHI_01112, ELIBEJHI_01111, ELIBEJHI_01110, ELIBEJHI_01114, ELIBEJHI_01113, ELIBEJHI_01115, ELIBEJHI_02711